Valine, leucine and isoleucine degradation in Leptospira borgpetersenii serovar Hardjo-bovis str. L550
Subsystem of 355276.3 (emmamglass/PATHGENN), a genome-scale metabolic model of Leptospira borgpetersenii serovar Hardjo-bovis str. L550. It holds 18 reactions and 33 genes.
The model file names no subsystems; reactions are grouped by the subsystem or pathway that their identifiers have in BiGG, VMH, KEGG or MetaCyc, so a group may be only a fragment of its pathway.
Gene identifiers with a prefix, such as lmay:DPV73_04530, appear to be sequence matches in KEGG and can belong to other species.

1. Acetyl-Coa C-Acyltransferase (rxn33120_c), EC 2.3.1.16, 2.3.1.9
   2-Methylacetoacetyl-CoA + CoA <-> Propionyl-CoA + Acetyl-CoA  (cytosol)
   Genes: lmay:DPV73_04530 or lbj:LBJ_1020

2. Propionyl-Coa Carboxylase (rxn20619_c), EC 6.4.1.3
   ATP + Propionyl-CoA + H2CO3 -> D-methylmalonyl-CoA + ADP + Phosphate + H+  (cytosol)
   Genes: ecn:Ecaj_0437

3. Isovaleryl-Coa Dehydrogenase (rxn27956_c), EC 1.3.8.4, 1.3.99.10, 1.3.99.3
   Isovaleryl-CoA + FAD <-> FADH2 + Dimethylacryloyl-CoA  (cytosol)
   Genes: laj:A0128_11770 or lst:LSS_18943 or porl:BG023_112656 or lbj:LBJ_1583 or lbj:LBJ_2429 or lib:E4T55_02095 or lbj:LBJ_0568 or lbl:LBL_1867 or lbj:LBJ_2467 or lbi:LEPBI_I1259 or lbj:LBJ_2860

4. Beta-Methylcrotonyl-Coa Carboxylase (rxn27997_c), EC 6.4.1.4
   Dimethylacryloyl-CoA + ATP + H2CO3 -> 3-Methylglutaconyl-CoA + ADP + Phosphate + H+  (cytosol)
   Genes: lwl:FHG68_17400 or pmy:Pmen_2030 or lbl:LBL_1932 or lmay:DPV73_03330

5. Methylglutaconyl-Coa Hydratase (rxn32471_c), EC 4.2.1.18
   HMG-CoA <-> H2O + 3-Methylglutaconyl-CoA  (cytosol)
   Genes: lbl:LBL_3017

6. Enoyl-Coa Hydratase, 3-Hydroxyisovaleryl-Coa Forming (rxn35541_c), EC 4.2.1.17
   H2O + Dimethylacryloyl-CoA <-> 3-Hydroxyisovaleryl-CoA  (cytosol)
   Genes: lbj:LBJ_2508 or lie:LIF_A2931 or lbj:LBJ_0289 or lwl:FHG68_12360

7. 3-Hydroxy-2-methylpropanoate:NAD+ oxidoreductase (rxn35544_c), EC 1.1.1.31, 1.1.1.35
   (2R)-3-hydroxy-2-methylpropanoate + NAD <-> (2S)-2-methyl-3-oxopropanoate + NADH + H+  (cytosol)
   Genes: lbj:LBJ_1951

8. (S)-Methylmalonate semialdehyde:NAD+ oxidoreductase (rxn32720_c), EC 1.2.1.3
   3-Oxo-2-methylpropanoate + H2O + NAD <-> Methylmalonate + NADH + 2 H+  (cytosol)
   Genes: lbj:LBJ_0465 or sld:T261_0279

9. (S)-3-Hydroxyisobutyryl-CoA hydro-lyase (rxn02949_c), EC 4.2.1.17
   Methacrylyl-CoA + H2O <-> (S)-3-Hydroxyisobutyryl-CoA  (cytosol)
   Genes: lbj:LBJ_2508 or lie:LIF_A2931 or lbj:LBJ_0289 or lwl:FHG68_12360

10. Unsaturated Acyl-Coa Hydratase (rxn37861_c), EC 4.2.1.17
   2-methyl-3-hydroxy-butyryl-CoA <-> Tiglyl-CoA + H2O  (cytosol)
   Genes: lbj:LBJ_2508 or lie:LIF_A2931 or lbj:LBJ_0289 or lwl:FHG68_12360

11. Valine Transaminase (rxn38055_c), EC 2.6.1.42, 2.6.1.6
   2-Oxoglutarate + L-Valine <-> L-Glutamate + 3-Methyl-2-oxobutanoate  (cytosol)
   Genes: lbj:LBJ_0002

12. Isoleucine Transaminase (rxn38053_c), EC 2.6.1.42
   L-Isoleucine + 2-Oxoglutarate <-> L-Glutamate + 3MOP  (cytosol)
   Genes: lbj:LBJ_0002

13. BRANCHED-CHAINAMINOTRANSFERLEU-RXN (rxn38054_c), EC 2.6.1.42, 2.6.1.6, 2.6.1.67
   L-Leucine + 2-Oxoglutarate <-> L-Glutamate + 4MOP  (cytosol)
   Genes: lbj:LBJ_0002

14. 3-methyl-2-oxobutanoate dehydrogenase, 4-Methyl-2-oxopentanoate transforming (rxn35554_c), EC 1.2.4.4
   4MOP + TPP + H+ <-> 3-Methyl-1-hydroxybutyl-TPP + CO2  (cytosol)
   Genes: stq:Spith_2022

15. 3-methyl-2-oxobutanoate dehydrogenase, 3-Methyl-2-oxopentanoate transforming (rxn35553_c), EC 1.2.4.4
   TPP + H+ + 3MOP <-> 2-Methyl-1-hydroxybutyl-TPP + CO2  (cytosol)
   Genes: stq:Spith_2022

16. 3-methyl-2-oxobutanoate dehydrogenase (rxn35549_c), EC 1.2.4.4
   TPP + H+ + 3-Methyl-2-oxobutanoate <-> CO2 + 2-Methyl-1-hydroxypropyl-TPP  (cytosol)
   Genes: stq:Spith_2022

17. 3-methyl-2-oxobutanoate dehydrogenase, 2-Methyl-1-hydroxypropyl-ThPP transforming (rxn35551_c), EC 1.2.4.4
   2-Methyl-1-hydroxypropyl-TPP + Lipoamide <-> TPP + S-(2-Methylpropionyl)-dihydrolipoamide  (cytosol)
   Genes: stq:Spith_2022

18. (R)-Methylmalonyl-Coa Coa-Carbonylmutase (rxn20202_c), EC 5.4.99.2
   L-methylmalonyl-CoA <-> Succinyl-CoA  (cytosol)
   Genes: lbl:LBL_4142 or lis:LIL_20263 or tli:Tlie_0402 or lbl:LBL_4143 or pfla:Pflav_041560